Fatty acid biosynthesis in Phascolarctobacterium succinatutens
Subsystem of 626940.1115 (emmamglass/ProbioticsAndWomensHealth), a genome-scale metabolic model of Phascolarctobacterium succinatutens. It holds 31 reactions and 7 genes.
The model file names no subsystems; reactions are grouped by the subsystem or pathway that their identifiers have in BiGG, VMH, KEGG or MetaCyc, so a group may be only a fragment of its pathway.
Gene identifiers with a prefix, such as bgm:CAL15_20670, appear to be sequence matches in KEGG and can belong to other species.

reaction | equation | compartment | EC | gene rule | PMID
rxn37337_c: Acyl-Coenzyme A Ligase | Palmitate + ATP + CoA → Palmitoyl-CoA + PPi + AMP + H+ | cytosol | 6.2.1.3 | bgm:CAL15_20670 or mhg:MHY_17430 | -
rxn31257_c: (3R)-3-Hydroxypalmitoyl-[acyl-carrier-protein]:NADP+ oxidoreductase | R-3-hydroxypalmitoyl-acyl-carrierprotein- + NADP + 2 H+ ⇌ 3-oxohexadecanoyl-acp + NADPH | cytosol | 1.1.1.100, 2.3.1.85, 2.3.1.86 | pfac:PFJ30894_01267 | -
rxn31276_c: 3-oxoacyl-[acyl-carrier-protein] synthase | Myristoyl-ACP + Malonyl-acyl-carrierprotein- ⇌ CO2 + 3-oxohexadecanoyl-acp + ACP | cytosol | 2.3.1.179, 2.3.1.180, 2.3.1.41 | pfac:PFJ30894_01270 | -
rxn38482_c: 3-oxo-hexanoyl-[acyl-carrier protein] synthase | Malonyl-acyl-carrierprotein- + Butyryl-ACP ⇌ CO2 + 3-Oxohexanoyl-[acp] + ACP | cytosol | 2.3.1.179, 2.3.1.180, 2.3.1.41 | pfac:PFJ30894_01270 | -
rxn38484_c: 3-Hydroxyhexanoyl-[Acyl-Carrier Protein] Reductase | D-3-Hydroxyhexanoyl-[acp] + NADP ⇌ 3-Oxohexanoyl-[acp] + NADPH | cytosol | 1.1.1.100, 2.3.1.85, 2.3.1.86 | pfac:PFJ30894_01267 | -
rxn38486_c: 3-oxo-decanoyl-[acyl-carrier protein] synthase | Octanoyl-ACP + Malonyl-acyl-carrierprotein- ⇌ CO2 + 3-oxodecanoyl-acp + ACP | cytosol | 2.3.1.179, 2.3.1.180, 2.3.1.41 | pfac:PFJ30894_01270 | -
rxn31255_c: (3R)-3-Hydroxydecanoyl-[acyl-carrier-protein]:NADP+ oxidoreductase | (R)-3-Hydroxydecanoyl-[acyl-carrier protein] + NADP ⇌ 3-oxodecanoyl-acp + NADPH + H+ | cytosol | 1.1.1.100, 2.3.1.85, 2.3.1.86 | pfac:PFJ30894_01267 | -
rxn38490_c: Beta-Ketoacyl-Acp Synthetase | Dodecanoyl-ACP + Malonyl-acyl-carrierprotein- ⇌ CO2 + 3-oxotetradecanoyl-acp + ACP | cytosol | 2.3.1.179, 2.3.1.180, 2.3.1.41 | pfac:PFJ30894_01270 | -
rxn38492_c: 3-Oxo-Meristoyl-[Acyl-Carrier Protein] Reductase | NADP + HMA ⇌ 3-oxotetradecanoyl-acp + NADPH | cytosol | 1.1.1.100, 2.3.1.85, 2.3.1.86 | pfac:PFJ30894_01267 | -
rxn38485_c: 3-oxo-octanoyl-[acyl-carrier protein] synthase | H+ + Hexanoyl-ACP + Malonyl-acyl-carrierprotein- ⇌ CO2 + 3-oxooctanoyl-acp + ACP | cytosol | 2.3.1.179, 2.3.1.180, 2.3.1.41 | pfac:PFJ30894_01270 | -
rxn31256_c: (3R)-3-Hydroxyoctanoyl-[acyl-carrier-protein]:NADP+ oxidoreductase | (R)-3-Hydroxyoctanoyl-[acyl-carrier protein] + NADP ⇌ 3-oxooctanoyl-acp + NADPH + H+ | cytosol | 1.1.1.100, 2.3.1.85, 2.3.1.86 | pfac:PFJ30894_01267 | -
rxn37965_c: Acetoacetyl-[Acyl-Carrier Protein] Synthase | Acetyl-ACP + Malonyl-acyl-carrierprotein- ⇌ CO2 + Acetoacetyl-ACP + ACP | cytosol | 2.3.1.179, 2.3.1.180, 2.3.1.41 | pfac:PFJ30894_01270 | -
rxn31254_c: (3R)-3-Hydroxybutanoyl-[acyl-carrier protein]:NADP+ oxidoreductase | (R)-3-Hydroxybutanoyl-[acyl-carrier protein] + NADP ⇌ Acetoacetyl-ACP + NADPH | cytosol | 1.1.1.100, 2.3.1.85, 2.3.1.86 | pfac:PFJ30894_01267 | -
rxn38487_c: 3-oxo-dodecanoyl-[acyl-carrier protein] synthase | Decanoyl-ACP + Malonyl-acyl-carrierprotein- ⇌ CO2 + 3-oxododecanoyl-acp + ACP | cytosol | 2.3.1.179, 2.3.1.180, 2.3.1.41 | pfac:PFJ30894_01270 | -
rxn38489_c: 3-Oxo-Dodecanoyl-[Acyl-Carrier Protein] Reductase | D-3-Hydroxydodecanoyl-[acp] + NADP ⇌ 3-oxododecanoyl-acp + NADPH | cytosol | 1.1.1.100, 2.3.1.85, 2.3.1.86 | pfac:PFJ30894_01267 | -
rxn30096_c: 3-Oxoacyl-[Acyl-Carrier-Protein] Synthase Homolog | H+ + hexadecanoyl-acp + Malonyl-acyl-carrierprotein- ⇌ 3-Oxostearoyl-[acp] + CO2 + ACP | cytosol | 2.3.1.-, 2.3.1.179, 2.3.1.41 | pfac:PFJ30894_01270 | -
rxn30156_c: FabD | H+ + Malonyl-CoA + ACP ⇌ CoA + Malonyl-acyl-carrierprotein- | cytosol | 2.3.1.39, 2.3.1.85, 2.3.1.86 | pfac:PFJ30894_01266 | -
rxn31253_c: 2enoyl-acp reductase (c4:0) | Butyryl-ACP + NAD ⇌ But-2-enoyl-[acyl-carrier protein] + NADH + 2 H+ | cytosol | 1.3.1.9, 2.3.1.86 | pfac:PFJ30894_01353 | -
rxn31321_c: Crotonoyl-[Acyl-Carrier-Protein] Hydratase | (R)-3-Hydroxybutanoyl-[acyl-carrier protein] ⇌ H2O + But-2-enoyl-[acyl-carrier protein] | cytosol | 4.2.1.58 | pfac:PFJ30894_00846 | -
rxn31275_c: C-acyltransferase(decarboxylating, oxoacyl- and enoyl-reducing) | Myristoyl-ACP + NAD ⇌ (2E)-Tetradecenoyl-[acp] + NADH + 2 H+ | cytosol | 1.3.1.9, 2.3.1.86 | pfac:PFJ30894_01353 | -
rxn31326_c: Fatty-Acid Synthase | HMA ⇌ H2O + (2E)-Tetradecenoyl-[acp] | cytosol | 2.3.1.85, 2.3.1.86, 4.2.1.59 | pfac:PFJ30894_00846 | -
rxn25749_c: Trans Dodec-2-Enoyl-[Acp] Reductase | NAD + Dodecanoyl-ACP ⇌ (2E)-Dodecenoyl-[acp] + NADH + 2 H+ | cytosol | 1.3.1.9, 2.3.1.86 | pfac:PFJ30894_01353 | -
rxn31325_c: Fatty-Acid Synthase | D-3-Hydroxydodecanoyl-[acp] ⇌ H2O + (2E)-Dodecenoyl-[acp] | cytosol | 2.3.1.85, 2.3.1.86, 4.2.1.58 | pfac:PFJ30894_00846 | -
rxn31277_c: 2enoyl-acp reductase (c16:0) | hexadecanoyl-acp + NAD ⇌ (2E)-Hexadecenoyl-[acp] + NADH + H+ | cytosol | 1.3.1.9, 2.3.1.86 | pfac:PFJ30894_01353 | -
rxn31327_c: Fatty-Acid Synthase | 2 H+ + R-3-hydroxypalmitoyl-acyl-carrierprotein- ⇌ H2O + (2E)-Hexadecenoyl-[acp] | cytosol | 2.3.1.85, 2.3.1.86, 4.2.1.61 | pfac:PFJ30894_00846 | -
rxn25746_c: Trans Oct-2-Enoyl-[Acp] Reductase | Octanoyl-ACP + NAD ⇌ (2E)-Octenoyl-[acp] + NADH + H+ | cytosol | 1.3.1.9, 2.3.1.86 | pfac:PFJ30894_01353 | -
rxn31323_c: Fatty-Acid Synthase | (R)-3-Hydroxyoctanoyl-[acyl-carrier protein] ⇌ H2O + (2E)-Octenoyl-[acp] | cytosol | 2.3.1.85, 2.3.1.86, 4.2.1.58 | pfac:PFJ30894_00846 | -
rxn31272_c: 2enoyl-acp reductase (c10:0) | Decanoyl-ACP + NAD ⇌ (2E)-Decenoyl-[acp] + NADH + 2 H+ | cytosol | 1.3.1.9, 2.3.1.86 | pfac:PFJ30894_01353 | -
rxn31324_c: Fatty-Acid Synthase | (R)-3-Hydroxydecanoyl-[acyl-carrier protein] ⇌ H2O + H+ + (2E)-Decenoyl-[acp] | cytosol | 2.3.1.85, 2.3.1.86, 4.2.1.58 | pfac:PFJ30894_00846 | -
rxn25745_c: Trans Hex-2-Enoyl-[Acp]-Reductase | Hexanoyl-ACP + NAD ⇌ (2E)-Hexenoyl-[acp] + NADH + H+ | cytosol | 1.3.1.9, 2.3.1.86 | pfac:PFJ30894_01353 | -
rxn31322_c: Fatty-Acid Synthase | D-3-Hydroxyhexanoyl-[acp] ⇌ H2O + (2E)-Hexenoyl-[acp] | cytosol | 2.3.1.85, 2.3.1.86, 4.2.1.58 | pfac:PFJ30894_00846 | -